iEcHS_1320 (pascalaldo/bigg_models_data): Glycolysis / Gluconeogenesis
Organism: an organism or community that the file does not name
22 reactions and 32 genes.
The model file names no subsystems; reactions are grouped by the subsystem or pathway that their identifiers have in BiGG, VMH, KEGG or MetaCyc, so a group may be only a fragment of its pathway.

reaction | equation | compartment | EC | gene rule | PMID
ENO: enolase | D-Glycerate 2-phosphate <-> H2O + Phosphoenolpyruvate | cytosol | 4.2.1.11 | EcHS_A2923 | -
PYK: pyruvate kinase | ADP + H+ + Phosphoenolpyruvate -> ATP + Pyruvate | cytosol | 2.7.1.40 | EcHS_A1947 or EcHS_A1757 | -
PDH: pyruvate dehydrogenase | CoA + NAD+ + Pyruvate -> Acetyl-CoA + CO2 + NADH | cytosol | 1.2.1, 1.2.1.51, 1.2.4.1 | EcHS_A0118 and EcHS_A0119 and EcHS_A0120 | -
PPS: phosphoenolpyruvate synthase | ATP + H2O + Pyruvate -> AMP + 2 H+ + Phosphoenolpyruvate + Phosphate | cytosol | 2.7.9.2 | EcHS_A1781 | -
G1PPpp: Glucose-1-phosphatase | D-Glucose 1-phosphate + H2O -> D-Glucose + Phosphate | periplasm | 3.1.3.10 | EcHS_A1115 | -
PGM: phosphoglycerate mutase | D-Glycerate 2-phosphate <-> 3-Phospho-D-glycerate | cytosol | 5.4.2.1, 5.4.2.11, 5.4.2.12 | EcHS_A3824 or EcHS_A4631 or EcHS_A0809 | -
PGK: phosphoglycerate kinase | 3-Phospho-D-glycerate + ATP <-> 3-Phospho-D-glyceroyl phosphate + ADP | cytosol | 2.7.2.3 | EcHS_A3084 | -
GAPD: glyceraldehyde-3-phosphate dehydrogenase | Glyceraldehyde 3-phosphate + NAD+ + Phosphate <-> 3-Phospho-D-glyceroyl phosphate + H+ + NADH | cytosol | 1.2.1.12, 1.2.1.59 | EcHS_A1864 | -
F6PA: fructose 6-phosphate aldolase | D-Fructose 6-phosphate <-> Dihydroxyacetone + Glyceraldehyde 3-phosphate | cytosol | 4.1.2 | EcHS_A0883 or EcHS_A4181 | -
FBA: fructose-bisphosphate aldolase | D-Fructose 1,6-bisphosphate <-> Dihydroxyacetone phosphate + Glyceraldehyde 3-phosphate | cytosol | 4.1.2.13 | EcHS_A2233 or EcHS_A1857 or EcHS_A3083 | -
TPI: triose-phosphate isomerase | Dihydroxyacetone phosphate <-> Glyceraldehyde 3-phosphate | cytosol | 5.3.1.1 | EcHS_A4150 | -
FBP: fructose-bisphosphatase | D-Fructose 1,6-bisphosphate + H2O -> D-Fructose 6-phosphate + Phosphate | cytosol | 3.1.3.11 | EcHS_A4156 or EcHS_A4485 or EcHS_A3088 | -
PFK: phosphofructokinase | ATP + D-Fructose 6-phosphate -> ADP + D-Fructose 1,6-bisphosphate + H+ | cytosol | 2.7.1.11 | EcHS_A4146 or EcHS_A1804 | -
PGI: glucose-6-phosphate isomerase | D-Glucose 6-phosphate <-> D-Fructose 6-phosphate | cytosol | 5.3.1.9 | EcHS_A4264 | -
G6PP: glucose-6-phosphate phosphatase | D-Glucose 6-phosphate + H2O -> D-Glucose + Phosphate | cytosol | 3.1.3.58, 3.1.3.9 | EcHS_A0880 | -
HEX1: hexokinase (D-glucose:ATP) | ATP + D-Glucose -> ADP + D-Glucose 6-phosphate + H+ | cytosol | 2.7.1.1, 2.7.1.2 | EcHS_A2525 | -
GLBRAN2: 1,4-alpha-glucan branching enzyme (glycogen -> bglycogen) | Glycogen -> branching glycogen | cytosol | 2.4.1.18 | EcHS_A3632 | -
GLCP2: glycogen phosphorylase | branching glycogen + Phosphate -> D-Glucose 1-phosphate | cytosol | 2.4.1.1 | EcHS_A3615 | -
GLGC: glucose-1-phosphate adenylyltransferase | ATP + D-Glucose 1-phosphate + H+ -> ADPglucose + Diphosphate | cytosol | 2.7.7.27 | EcHS_A3630 | -
GLCS1: glycogen synthase (ADPGlc) | ADPglucose -> ADP + Glycogen + H+ | cytosol | 2.4.1.21 | EcHS_A3629 | -
GLCP: glycogen phosphorylase | Glycogen + Phosphate -> D-Glucose 1-phosphate | cytosol | - | EcHS_A3615 | -
GLDBRAN2: glycogen debranching enzyme (bglycogen -> glycogen) | branching glycogen -> Glycogen | cytosol | 2.4.1.18 | EcHS_A3631 | -